Fatty acid synthesis in Bacillus mycoides ATCC 6462
Subsystem of EMBL GEMs Bacillus mycoides ATCC 6462, a genome-scale metabolic model of Bacillus mycoides ATCC 6462. It holds 3 reactions and 6 genes.
The model file names no subsystems; reactions are grouped by the subsystem or pathway that their identifiers have in BiGG, VMH, KEGG or MetaCyc, so a group may be only a fragment of its pathway.

1. B-ketoacyl synthetase (octadecanoate), EC 2.3.1.41
   Acetyl-CoA + 23 H+ + 8 Malonyl-CoA + 16 Nicotinamide adenine dinucleotide phosphate - reduced -> 8 CO2 + 9 Coenzyme A + 7 H2O + 16 Nicotinamide adenine dinucleotide phosphate + Octadecanoate (n-C18:0)  (cytosol)
   Genes: WP_001100550.1 and fabI [WP_002011384_1] and fabG [WP_002014514_1] and WP_002030364.1 and WP_002128825.1 and WP_003189702.1

2. B-ketoacyl synthetase (n-C18:1)
   Acetyl-CoA + 22 H+ + 8 Malonyl-CoA + 15 Nicotinamide adenine dinucleotide phosphate - reduced -> 8 CO2 + 9 Coenzyme A + 7 H2O + 15 Nicotinamide adenine dinucleotide phosphate + Octadecenoate (n-C18:1)  (cytosol)
   Genes: WP_001100550.1 and fabI [WP_002011384_1] and fabG [WP_002014514_1] and WP_002030364.1 and WP_002128825.1 and WP_003189702.1

3. B-ketoacyl synthetase (n-C16:1)
   Acetyl-CoA + 19 H+ + 7 Malonyl-CoA + 13 Nicotinamide adenine dinucleotide phosphate - reduced -> 7 CO2 + 8 Coenzyme A + 6 H2O + Hexadecenoate (n-C16:1) + 13 Nicotinamide adenine dinucleotide phosphate  (cytosol)
   Genes: WP_001100550.1 and fabI [WP_002011384_1] and fabG [WP_002014514_1] and WP_002030364.1 and WP_002128825.1 and WP_003189702.1

Genes: WP_001100550.1, fabI, fabG, WP_002030364.1, WP_002128825.1, WP_003189702.1